Pentose and glucuronate interconversions in Zobellia galactanivorans (strain DSM 12802 / CIP 106680 / NCIMB 13871 / Dsij)
Subsystem of Path2Models BMID000000140290, a genome-scale metabolic model of Zobellia galactanivorans (strain DSM 12802 / CIP 106680 / NCIMB 13871 / Dsij). It holds 16 reactions and 16 genes.
The model assigns no subsystems; reactions are grouped by the KEGG pathway of their KEGG reaction, so a group may be only a fragment of its pathway. Arrows are two-way because the pipeline did not curate directions.

- D-xylulose 5-phosphate(2-) <-> D-ribulose 5-phosphate(2-) in the intracellular. D-Ribulose-5-phosphate 3-epimerase (EC 5.1.3.1), encoded by zobellia_773.
- H(+) + D-ribulose 5-phosphate(2-) + ADP <-> ATP + D-Ribulose in the intracellular. ATP:D-ribulose 5-phosphotransferase (EC 2.7.1.16, 2.7.1.47), encoded by zobellia_1998.
- L-arabinopyranose <-> L-Ribulose in the intracellular. L-Arabinose aldose-ketose-isomerase (EC 5.3.1.4), encoded by zobellia_2001.
- H(+) + ADP + L-ribulose 5-phosphate(2-) <-> L-Ribulose + ATP in the intracellular. ATP:L-ribulose 5-phosphotransferase (EC 2.7.1.16), encoded by zobellia_1998.
- D-xylulose 5-phosphate(2-) <-> L-ribulose 5-phosphate(2-) in the intracellular. L-ribulose-5-phosphate 4-epimerase (EC 5.1.3.4), encoded by zobellia_1999.
- H(+) + D-xylulose 5-phosphate(2-) + ADP <-> ATP + D-Xylulose in the intracellular. ATP:D-xylulose 5-phosphotransferase (EC 2.7.1.17), encoded by zobellia_173.
- D-xylose <-> D-Xylulose in the intracellular. D-xylose aldose-ketose-isomerase (EC 5.3.1.5), encoded by zobellia_172.
- D-glucopyranuronate <-> D-fructuronate in the intracellular. D-glucuronate aldose-ketose-isomerase (EC 5.3.1.12), encoded by zobellia_1577.
- D-Tagaturonate <-> alpha-D-galacturonate in the intracellular. D-Galacturonate aldose-ketose-isomerase (EC 5.3.1.12), encoded by zobellia_1577.
- 5-dehydro-4-deoxy-D-glucuronate <-> 3-deoxy-D-glycero-hexo-2,5-diulosonate in the intracellular. 5-Dehydro-4-deoxy-D-glucuronate ketol-isomerase (EC 5.3.1.17), encoded by zobellia_3459 or zobellia_3807.
- H(+) + NADH(2-) + 3-deoxy-D-glycero-hexo-2,5-diulosonate <-> 2-dehydro-3-deoxy-D-gluconate + NAD(+) in the intracellular. 2-Dehydro-3-deoxy-D-gluconate:NAD+ 5-oxidoreductase (EC 1.1.1.125, 1.1.1.127), encoded by zobellia_3460 or zobellia_4661.
- H2O + 2-dehydro-3-deoxy-D-gluconate <-> D-mannonate in the intracellular. D-mannonate hydro-lyase (EC 4.2.1.8), encoded by zobellia_4701.
- H2O + 2-dehydro-3-deoxy-D-gluconate <-> D-altronate in the intracellular. D-altronate hydro-lyase (2-dehydro-3-deoxy-D-gluconate-forming) (EC 4.2.1.7), encoded by zobellia_4681.
- H(+) + NADH(2-) + D-Tagaturonate <-> D-altronate + NAD(+) in the intracellular. D-Altronate:NAD+ 3-oxidoreductase (EC 1.1.1.57, 1.1.1.58), encoded by zobellia_4682.
- H2O + UDP-D-glucose(2-) + 2 NAD(+) <-> 3 H(+) + 2 NADH(2-) + UDP-alpha-D-glucuronate(3-) in the intracellular. UDP-glucose:NAD+ 6-oxidoreductase (EC 1.1.1.22), encoded by zobellia_3779.
- H2O + NADP(+) + 2,5-dioxopentanoate <-> 2 H(+) + 2-oxoglutarate + NADPH in the intracellular. 2,5-dioxopentanoate:NADP+ 5-oxidoreductase (EC 1.2.1.-, 1.2.1.26, 1.2.1.3), encoded by zobellia_2757.